One subsystem of iGC535_HCO3High (abzuniga22/gem3), a genome-scale metabolic model of Nitrosomonas europaea: 40 reactions and 28 genes.

1. O2 transport via diffusion (periplasm)
   O2 [periplasm] <=> O2 [cytosol]
   Genes: none (spontaneous)

2. Copper (Cu +1) ABC transporter (periplasm), EC 3.6.3.54
   ATP [cytosol] + H2O [cytosol] + Cu+ [cytosol] => ADP [cytosol] + H+ [cytosol] + Phosphate [cytosol] + Cu+ [periplasm]
   Genes: ALW85_RS06320
   Note: Reaction included by getModelFromHomology

3. Ferroxidase, EC 1.16.3.1
   O2 + 4 H+ + 4 Fe2+ => 2 H2O + 4 Fe3+  (periplasm)
   Genes: ALW85_RS04515
   Note: Reaction included by getModelFromHomology

4. Iron (III) transport via ABC system (periplasm to cytoplasm), EC 3.6.3.30
   ATP [cytosol] + H2O [cytosol] + Fe3+ [periplasm] => ADP [cytosol] + H+ [cytosol] + Phosphate [cytosol] + Fe3+ [cytosol]
   Genes: ALW85_RS05365 and ALW85_RS05370 and ALW85_RS03035

5. Molybdate transport via ABC system (periplasm), EC 3.6.3.29
   ATP [cytosol] + H2O [cytosol] + Molybdate [periplasm] => ADP [cytosol] + H+ [cytosol] + Molybdate [cytosol] + Phosphate [cytosol]
   Genes: ALW85_RS03035 and ALW85_RS03045 and ALW85_RS03040 and ALW85_RS03065
   Note: Reaction included by getModelFromHomology

6. Phosphate transport via ABC system (uptake, periplasm), EC 3.6.3.27
   ATP [cytosol] + H2O [cytosol] + Phosphate [periplasm] => ADP [cytosol] + H+ [cytosol] + 2 Phosphate [cytosol]
   Genes: ALW85_RS05215 and ALW85_RS05220 and ALW85_RS05210 and ALW85_RS02805
   Note: Reaction included by getModelFromHomology

7. Selenatenate transport via ABC system (periplasm)
   ATP [cytosol] + H2O [cytosol] + Selenate [periplasm] => ADP [cytosol] + H+ [cytosol] + Phosphate [cytosol] + Selenate [cytosol]
   Genes: ALW85_RS03040 and ALW85_RS03035 and ALW85_RS03065 and ALW85_RS03045
   Note: Reaction included by getModelFromHomology

8. Selenite ABC transporter (periplasm)
   ATP [cytosol] + H2O [cytosol] + Selenite [periplasm] => ADP [cytosol] + H+ [cytosol] + Phosphate [cytosol] + Selenite [cytosol]
   Genes: ALW85_RS03040 and ALW85_RS03035 and ALW85_RS03065 and ALW85_RS03045
   Note: Reaction included by getModelFromHomology

9. Sulfate transport via ABC system (periplasm), EC 3.6.3.25
   ATP [cytosol] + H2O [cytosol] + Sulfate [periplasm] => ADP [cytosol] + H+ [cytosol] + Phosphate [cytosol] + Sulfate [cytosol]
   Genes: ALW85_RS03035
   Note: Reaction included by getModelFromHomology

10. Thiosulfate transport via ABC system (periplasm), EC 3.6.3.25
   ATP [cytosol] + H2O [cytosol] + Thiosulfate [periplasm] => ADP [cytosol] + H+ [cytosol] + Phosphate [cytosol] + Thiosulfate [cytosol]
   Genes: ALW85_RS03035
   Note: Reaction included by getModelFromHomology

11. Cadmium (Cd+2) transport out via proton antiport (periplasm)
   H+ [periplasm] + Cadmium [cytosol] => H+ [cytosol] + Cadmium [periplasm]
   Genes: ALW85_RS04350
   Note: Reaction included by getModelFromHomology

12. Ammonia reversible transport (periplasm)
   Ammonium [periplasm] <=> Ammonium [cytosol]
   Genes: ALW85_RS02365

13. NO transport (diffusion)
   Nitric oxide [periplasm] <=> Nitric oxide [cytosol]

14. Nitrious oxide transport (diffusion)
   Nitrous oxide [periplasm] <=> Nitrous oxide [cytosol]

15. Hydroxylamine transport (diffusion)
   Hydroxylamine [cytosol] <=> Hydroxylamine [periplasm]

16. Iron (II) transport via ABC system (periplasm)
   ATP [cytosol] + H2O [cytosol] + Fe2+ [periplasm] => ADP [cytosol] + Fe2+ [cytosol] + H+ [cytosol] + Phosphate [cytosol]
   Genes: ALW85_RS09740

17. Magnesium (Mg+2) ABC transporter (ubtake, periplasm), EC 3.6.3.2
   ATP [cytosol] + H2O [cytosol] + Magnesium [periplasm] => ADP [cytosol] + H+ [cytosol] + Magnesium [cytosol] + Phosphate [cytosol]
   Genes: ALW85_RS03245

18. Magnesium (Mg+2) transport in/out via proton antiport (periplasm)
   2 H+ [cytosol] + Magnesium [periplasm] <=> Magnesium [cytosol] + 2 H+ [periplasm]

19. Cadmium (Cd+2) ABC transporter (periplasm), EC 3.6.3.3, 3.6.3.46
   ATP [cytosol] + H2O [cytosol] + Cadmium [cytosol] => ADP [cytosol] + H+ [cytosol] + Phosphate [cytosol] + Cadmium [periplasm]
   Genes: ALW85_RS06320

20. Sodium transport out via proton antiport (cytoplasm to periplasm)
   Sodium [cytosol] + H+ [periplasm] => H+ [cytosol] + Sodium [periplasm]
   Genes: ALW85_RS03160

21. Sulfate transport in via proton symport (periplasm to cytoplasm)
   H+ [periplasm] + Sulfate [periplasm] => H+ [cytosol] + Sulfate [cytosol]

22. Calcium / sodium antiporter (1:1)
   Calcium [cytosol] + Sodium [periplasm] <=> Sodium [cytosol] + Calcium [periplasm]

23. Iron (+2) transport in via permease (no H+)
   Fe2+ [periplasm] => Fe2+ [cytosol]

24. Magnesium (+2) transport in via diffusion
   Magnesium [periplasm] => Magnesium [cytosol]
   Genes: ALW85_RS08525

25. Chloride transport out via proton antiport (2:1) (periplasm)
   H+ [cytosol] + 2 Chloride [periplasm] => 2 Chloride [cytosol] + H+ [periplasm]

26. Phosphate reversible transport via symport (periplasm)
   H+ [periplasm] + Phosphate [periplasm] => H+ [cytosol] + Phosphate [cytosol]
   Genes: ALW85_RS08520

27. Potassium transport in via proton symport (periplasm)
   H+ [periplasm] + Potassium [periplasm] => H+ [cytosol] + Potassium [cytosol]
   Genes: ALW85_RS09560 and ALW85_RS09565
   Note: Reaction included by getModelFromHomology

28. Potassium transport out via proton antiport (periplasm)
   Potassium [cytosol] + H+ [periplasm] => H+ [cytosol] + Potassium [periplasm]
   Genes: ALW85_RS09900 and ALW85_RS09905 and ALW85_RS09910 and ALW85_RS09915 and ALW85_RS09920 and ALW85_RS09925

29. Potassium ABC transporter (periplasm), EC 3.6.3.10, 3.6.3.12
   ATP [cytosol] + H2O [cytosol] + Potassium [periplasm] => ADP [cytosol] + H+ [cytosol] + Potassium [cytosol] + Phosphate [cytosol]
   Genes: ALW85_RS06320

30. Cobalt (Co+2) transport out via proton antiport (periplasm)
   Co2+ [cytosol] + H+ [periplasm] => H+ [cytosol] + Co2+ [periplasm]
   Genes: ALW85_RS04350
   Note: Reaction included by getModelFromHomology

31. Cobalt transport in via permease (no H+)
   Co2+ [periplasm] => Co2+ [cytosol]

32. Cobalt (Co+2) ABC transporter (periplasm)
   ATP [cytosol] + Co2+ [cytosol] + H2O [cytosol] => ADP [cytosol] + H+ [cytosol] + Phosphate [cytosol] + Co2+ [periplasm]
   Genes: ALW85_RS06320

33. Manganese (Mn+2) transport out via proton antiport (periplasm)
   Manganese [cytosol] + H+ [periplasm] => H+ [cytosol] + Manganese [periplasm]
   Genes: ALW85_RS04350
   Note: Reaction included by getModelFromHomology

34. Manganese transport in via permease (no H+)
   Manganese [periplasm] => Manganese [cytosol]

35. Zinc (Zn+2) transport out via proton antiport (periplasm)
   Zinc [cytosol] + H+ [periplasm] => H+ [cytosol] + Zinc [periplasm]
   Genes: ALW85_RS04350
   Note: Reaction included by getModelFromHomology

36. Zinc (Zn+2) transport via ABC system (periplasm), EC 3.6.3.5
   ATP [cytosol] + H2O [cytosol] + Zinc [periplasm] => ADP [cytosol] + H+ [cytosol] + Phosphate [cytosol] + Zinc [cytosol]
   Genes: ALW85_RS03840

37. Zinc (Zn+2) ABC transporter, efflux (periplasm), EC 3.6.3.5
   ATP [cytosol] + H2O [cytosol] + Zinc [cytosol] => ADP [cytosol] + H+ [cytosol] + Phosphate [cytosol] + Zinc [periplasm]
   Genes: ALW85_RS06320

38. Zinc transport in via permease (no H+)
   Zinc [periplasm] => Zinc [cytosol]

39. Copper (Cu+2) ABC transporter (periplasm), EC 3.6.3, 3.6.3.4
   ATP [cytosol] + Copper [cytosol] + H2O [cytosol] => ADP [cytosol] + H+ [cytosol] + Phosphate [cytosol] + Copper [periplasm]
   Genes: ALW85_RS06320

40. Copper transport in via permease (no H+)
   Copper [periplasm] => Copper [cytosol]

Subsystem: Inorganic Ion Transport and Metabolism